A KEGG organism pathway
Organism: Citrobacter freundii complex sp. CFNIH3 (Prokaryotes > Bacteria > Enterobacteria > Citrobacter)
Projected from a reference pathway through KEGG orthologs, so not all of it need apply to this organism.

[Reaction sequence 1]
Step 1: 5-Phospho-alpha-D-ribose 1-diphosphate + L-Glutamine => 5-Phosphoribosylamine. 5-Phosphoribosylamine + Diphosphate + L-Glutamate <=> L-Glutamine + 5-Phospho-alpha-D-ribose 1-diphosphate + H2O (R01072, EC 2.4.2.14). Catalysed by amidophosphoribosyltransferase: C2U38_17060.
Step 2: 5-Phosphoribosylamine => 5'-Phosphoribosylglycinamide. ATP + 5-Phosphoribosylamine + Glycine <=> ADP + Orthophosphate + 5'-Phosphoribosylglycinamide (R04144, EC 6.3.4.13). Catalysed by phosphoribosylamine---glycine ligase: C2U38_24415.
Step 3: 5'-Phosphoribosylglycinamide => 5'-Phosphoribosyl-N-formylglycinamide. 10-Formyltetrahydrofolate + 5'-Phosphoribosylglycinamide <=> Tetrahydrofolate + 5'-Phosphoribosyl-N-formylglycinamide (R04325, EC 2.1.2.2). Catalysed by phosphoribosylglycinamide formyltransferase 1: C2U38_18205. Alternatively: Formate + ATP + 5'-Phosphoribosylglycinamide <=> ADP + Orthophosphate + 5'-Phosphoribosyl-N-formylglycinamide (R06974, EC 6.3.1.21). Catalysed by phosphoribosylglycinamide formyltransferase 2: C2U38_14385.
Step 4: 5'-Phosphoribosyl-N-formylglycinamide => 2-(Formamido)-N1-(5'-phosphoribosyl)acetamidine. ATP + 5'-Phosphoribosyl-N-formylglycinamide + L-Glutamine + H2O <=> ADP + Orthophosphate + 2-(Formamido)-N1-(5'-phosphoribosyl)acetamidine + L-Glutamate (R04463, EC 6.3.5.3). Catalysed by phosphoribosylformylglycinamidine synthase: C2U38_18555.
Step 5: 2-(Formamido)-N1-(5'-phosphoribosyl)acetamidine => Aminoimidazole ribotide. ATP + 2-(Formamido)-N1-(5'-phosphoribosyl)acetamidine <=> ADP + Orthophosphate + Aminoimidazole ribotide (R04208, EC 6.3.3.1). Catalysed by phosphoribosylformylglycinamidine cyclo-ligase: C2U38_18200.
Step 6: Aminoimidazole ribotide => 5-Carboxyamino-1-(5-phospho-D-ribosyl)imidazole. ATP + Aminoimidazole ribotide + HCO3- <=> ADP + Orthophosphate + 5-Carboxyamino-1-(5-phospho-D-ribosyl)imidazole (R07404, EC 6.3.4.18). Catalysed by 5-(carboxyamino)imidazole ribonucleotide synthase: C2U38_06180.
Step 7: 5-Carboxyamino-1-(5-phospho-D-ribosyl)imidazole <=> 1-(5-Phospho-D-ribosyl)-5-amino-4-imidazolecarboxylate (R07405, EC 5.4.99.18). Catalysed by 5-(carboxyamino)imidazole ribonucleotide mutase: purE (C2U38_06185).
Step 8: 1-(5-Phospho-D-ribosyl)-5-amino-4-imidazolecarboxylate <=> 1-(5'-Phosphoribosyl)-5-amino-4-(N-succinocarboxamide)-imidazole. ATP + 1-(5-Phospho-D-ribosyl)-5-amino-4-imidazolecarboxylate + L-Aspartate <=> ADP + Orthophosphate + 1-(5'-Phosphoribosyl)-5-amino-4-(N-succinocarboxamide)-imidazole (R04591, EC 6.3.2.6). Catalysed by phosphoribosylaminoimidazole-succinocarboxamide synthase: C2U38_18125.
Step 9: 1-(5'-Phosphoribosyl)-5-amino-4-(N-succinocarboxamide)-imidazole <=> 1-(5'-Phosphoribosyl)-5-amino-4-imidazolecarboxamide. 1-(5'-Phosphoribosyl)-5-amino-4-(N-succinocarboxamide)-imidazole <=> Fumarate + 1-(5'-Phosphoribosyl)-5-amino-4-imidazolecarboxamide (R04559, EC 4.3.2.2). Catalysed by adenylosuccinate lyase: C2U38_10140.
Step 10: 1-(5'-Phosphoribosyl)-5-amino-4-imidazolecarboxamide => 1-(5'-Phosphoribosyl)-5-formamido-4-imidazolecarboxamide. 10-Formyltetrahydrofolate + 1-(5'-Phosphoribosyl)-5-amino-4-imidazolecarboxamide <=> Tetrahydrofolate + 1-(5'-Phosphoribosyl)-5-formamido-4-imidazolecarboxamide (R04560, EC 2.1.2.3). Catalysed by phosphoribosylaminoimidazolecarboxamide formyltransferase / IMP cyclohydrolase: purH (C2U38_24410).
Step 11: 1-(5'-Phosphoribosyl)-5-formamido-4-imidazolecarboxamide <=> IMP. IMP + H2O <=> 1-(5'-Phosphoribosyl)-5-formamido-4-imidazolecarboxamide (R01127, EC 3.5.4.10). Catalysed by phosphoribosylaminoimidazolecarboxamide formyltransferase / IMP cyclohydrolase: purH.

[Reaction sequence 2]
Step 1: IMP => Xanthosine 5'-phosphate. IMP + NAD+ + H2O <=> Xanthosine 5'-phosphate + NADH + H+ (R01130, EC 1.1.1.205). Catalysed by IMP dehydrogenase: C2U38_18235.
Step 2: Xanthosine 5'-phosphate => GMP. ATP + Xanthosine 5'-phosphate + Ammonia <=> AMP + Diphosphate + GMP (R01230, EC 6.3.5.2). Catalysed by GMP synthase (glutamine-hydrolysing): C2U38_17870, guaA (C2U38_18230). Alternatively: ATP + Xanthosine 5'-phosphate + L-Glutamine + H2O <=> AMP + Diphosphate + GMP + L-Glutamate (R01231, EC 6.3.5.2). Catalysed by GMP synthase (glutamine-hydrolysing): C2U38_17870, guaA.
Step 3: GMP <=> GDP. ATP + GMP <=> ADP + GDP (R00332, EC 2.7.4.8). Catalysed by guanylate kinase: C2U38_26390.
Step 4: GDP <=> GTP. ATP + GDP <=> ADP + GTP (R00330, EC 2.7.4.6). Catalysed by nucleoside-diphosphate kinase: C2U38_18300.

[Reaction sequence 3]
Step 1: IMP => N6-(1,2-Dicarboxyethyl)-AMP. GTP + IMP + L-Aspartate <=> GDP + Orthophosphate + N6-(1,2-Dicarboxyethyl)-AMP (R01135, EC 6.3.4.4). Catalysed by adenylosuccinate synthase: purA (C2U38_01945).
Step 2: N6-(1,2-Dicarboxyethyl)-AMP => AMP. N6-(1,2-Dicarboxyethyl)-AMP <=> Fumarate + AMP (R01083, EC 4.3.2.2). Catalysed by adenylosuccinate lyase: C2U38_10140.
Step 3: AMP <=> ADP. ATP + AMP <=> 2 ADP (R00127, EC 2.7.4.3). Catalysed by adenylate kinase: C2U38_06010.
Step 4: ADP <=> ATP. ATP + NDP <=> ADP + Nucleoside triphosphate (R00331, EC 2.7.4.6). Catalysed by nucleoside-diphosphate kinase: C2U38_18300.

[Reaction sequence 4]
Step 1: ADP => dADP. dADP + Thioredoxin disulfide + H2O <=> Thioredoxin + ADP (R02017, EC 1.17.4.1). Catalysed by ribonucleoside-diphosphate reductase alpha chain: C2U38_16690, C2U38_19375; ribonucleoside-diphosphate reductase beta chain: C2U38_16695, nrdF (C2U38_19380).
Step 2: dADP <=> dATP. ATP + dADP <=> ADP + dATP (R01137, EC 2.7.4.6). Catalysed by nucleoside-diphosphate kinase: C2U38_18300.
Step 3: New starting compound: GDP => dGDP. dGDP + Thioredoxin disulfide + H2O <=> GDP + Thioredoxin (R02019, EC 1.17.4.1). Catalysed by ribonucleoside-diphosphate reductase alpha chain: C2U38_16690, C2U38_19375; ribonucleoside-diphosphate reductase beta chain: C2U38_16695, nrdF.
Step 4: dGDP <=> dGTP. ATP + dGDP <=> ADP + dGTP (R01857, EC 2.7.4.6). Catalysed by nucleoside-diphosphate kinase: C2U38_18300.
Step 5: New starting compound: CDP => dCDP. dCDP + Thioredoxin disulfide + H2O <=> Thioredoxin + CDP (R02024, EC 1.17.4.1). Catalysed by ribonucleoside-diphosphate reductase alpha chain: C2U38_16690, C2U38_19375; ribonucleoside-diphosphate reductase beta chain: C2U38_16695, nrdF.
Step 6: dCDP => dCTP. ATP + dCDP <=> ADP + dCTP (R02326, EC 2.7.4.6). Catalysed by nucleoside-diphosphate kinase: C2U38_18300.
Step 7: New starting compound: UDP => dUDP. dUDP + Thioredoxin disulfide + H2O <=> Thioredoxin + UDP (R02018, EC 1.17.4.1). Catalysed by ribonucleoside-diphosphate reductase alpha chain: C2U38_16690, C2U38_19375; ribonucleoside-diphosphate reductase beta chain: C2U38_16695, nrdF.
Step 8: dUDP => dUTP. ATP + dUDP <=> ADP + dUTP (R02331, EC 2.7.4.6). Catalysed by nucleoside-diphosphate kinase: C2U38_18300.

[Reaction sequence 5 (genes listed for only part of it)]
Step 1: AMP => IMP. Reaction R00181. No gene is listed for this step.
Step 2: IMP => Inosine. IMP + H2O <=> Inosine + Orthophosphate (R01126, EC 3.1.3.5, 3.1.3.-). Catalysed by 5'-nucleotidase: C2U38_07325; 5'/3'-nucleotidase: C2U38_19945; 5'-nucleotidase / UDP-sugar diphosphatase: ushA (C2U38_06040); GMP/IMP 5'-nucleotidase: C2U38_00960.
Step 3: From the substrate of step 1: AMP => Adenosine. AMP + H2O <=> Adenosine + Orthophosphate (R00183, EC 3.1.3.5). Catalysed by 5'-nucleotidase: C2U38_07325; 5'/3'-nucleotidase: C2U38_19945; 5'-nucleotidase / UDP-sugar diphosphatase: ushA.
Step 4: Adenosine => Inosine. Adenosine + H2O <=> Inosine + Ammonia (R01560, EC 3.5.4.4). Catalysed by adenosine deaminase: C2U38_12620; purine-nucleoside/S-methyl-5'-thioadenosine phosphorylase / adenosine deaminase: C2U38_18750.
Step 5: Inosine <=> Hypoxanthine. Inosine + Orthophosphate <=> Hypoxanthine + alpha-D-Ribose 1-phosphate (R01863, EC 2.4.2.1). Catalysed by purine-nucleoside phosphorylase: deoD (C2U38_03225), deoD (C2U38_09035); purine-nucleoside/S-methyl-5'-thioadenosine phosphorylase / adenosine deaminase: C2U38_18750; purine/pyrimidine-nucleoside phosphorylase: C2U38_05440.
Step 6: Hypoxanthine => Xanthine. Reaction R01768 or R01769. No gene is listed for this step.
Step 7: Xanthine => Urate. Reaction R02103 or R02107. No gene is listed for this step.

[Reaction sequence 6 (genes listed for only part of it)]
Step 1: GMP => Guanosine. GMP + H2O <=> Guanosine + Orthophosphate (R01227, EC 3.1.3.5, 3.1.3.-). Catalysed by 5'-nucleotidase: C2U38_07325; 5'/3'-nucleotidase: C2U38_19945; 5'-nucleotidase / UDP-sugar diphosphatase: ushA; GMP/IMP 5'-nucleotidase: C2U38_00960.
Step 2: Guanosine <=> Guanine. Guanosine + Orthophosphate <=> Guanine + alpha-D-Ribose 1-phosphate (R02147, EC 2.4.2.1). Catalysed by purine-nucleoside phosphorylase: deoD; purine-nucleoside/S-methyl-5'-thioadenosine phosphorylase / adenosine deaminase: C2U38_18750; purine/pyrimidine-nucleoside phosphorylase: C2U38_05440.
Step 3: Guanine => Xanthine. Reaction R01676. No gene is listed for this step.
Step 4: Xanthine => Urate. Reaction R02103 or R02107. No gene is listed for this step.

[Further reactions]
* D-Ribose 5-phosphate => 5-Phospho-alpha-D-ribose 1-diphosphate. ATP + D-Ribose 5-phosphate <=> AMP + 5-Phospho-alpha-D-ribose 1-diphosphate (R01049, EC 2.7.6.1). Catalysed by ribose-phosphate pyrophosphokinase: C2U38_10830.
* 1-(5'-Phosphoribosyl)-5-amino-4-imidazolecarboxamide <=> 5-Amino-4-imidazolecarboxyamide. 1-(5'-Phosphoribosyl)-5-amino-4-imidazolecarboxamide + Diphosphate <=> 5-Amino-4-imidazolecarboxyamide + 5-Phospho-alpha-D-ribose 1-diphosphate (R04378, EC 2.4.2.7). Catalysed by adenine phosphoribosyltransferase: C2U38_05980.
* AMP => Adenine. AMP + H2O <=> Adenine + D-Ribose 5-phosphate (R00182, EC 3.2.2.4). Catalysed by AMP nucleosidase: C2U38_09535; pyrimidine/purine-5'-nucleotide nucleosidase: C2U38_20185.
* Hypoxanthine => IMP. IMP + Diphosphate <=> Hypoxanthine + 5-Phospho-alpha-D-ribose 1-diphosphate (R01132, EC 2.4.2.8). Catalysed by hypoxanthine phosphoribosyltransferase: C2U38_04000.
* Adenine <=> Deoxyadenosine. Deoxyadenosine + Orthophosphate <=> Adenine + 2-Deoxy-D-ribose 1-phosphate (R02557, EC 2.4.2.1). Catalysed by purine-nucleoside phosphorylase: deoD.
* dAMP <=> dADP. ATP + dAMP <=> ADP + dADP (R01547, EC 2.7.4.3). Catalysed by adenylate kinase: C2U38_06010.
* dAMP <=> Deoxyadenosine. dAMP + H2O <=> Deoxyadenosine + Orthophosphate (R02088, EC 3.1.3.5, 3.1.3.89). Catalysed by 5'-nucleotidase: C2U38_07325; 5'/3'-nucleotidase: C2U38_19945; 5'-nucleotidase: C2U38_24145; 5'-deoxynucleotidase: C2U38_16950; 5'-nucleotidase / UDP-sugar diphosphatase: ushA.
* Deoxyadenosine => Deoxyinosine. Deoxyadenosine + H2O <=> Deoxyinosine + Ammonia (R02556, EC 3.5.4.4). Catalysed by adenosine deaminase: C2U38_12620.
* Deoxyinosine <=> Hypoxanthine. Deoxyinosine + Orthophosphate <=> Hypoxanthine + 2-Deoxy-D-ribose 1-phosphate (R02748, EC 2.4.2.1). Catalysed by purine-nucleoside phosphorylase: deoD.
* AMP <=> Adenine. AMP + Diphosphate <=> Adenine + 5-Phospho-alpha-D-ribose 1-diphosphate (R00190, EC 2.4.2.7). Catalysed by adenine phosphoribosyltransferase: C2U38_05980.
* Inosine <=> IMP. ATP + Inosine <=> ADP + IMP (R01131, EC 2.7.1.73). Catalysed by inosine kinase: C2U38_06025.
* Adenosine <=> Adenine. Adenosine + Orthophosphate <=> Adenine + alpha-D-Ribose 1-phosphate (R01561, EC 2.4.2.1). Catalysed by purine-nucleoside phosphorylase: deoD; purine-nucleoside/S-methyl-5'-thioadenosine phosphorylase / adenosine deaminase: C2U38_18750; purine/pyrimidine-nucleoside phosphorylase: C2U38_05440.
* Xanthine => Xanthosine 5'-phosphate. Xanthosine 5'-phosphate + Diphosphate <=> Xanthine + 5-Phospho-alpha-D-ribose 1-diphosphate (R02142, EC 2.4.2.22, 2.4.2.8). Catalysed by hypoxanthine phosphoribosyltransferase: C2U38_04000; xanthine phosphoribosyltransferase: C2U38_04770.
* Xanthosine 5'-phosphate => Xanthosine. Xanthosine 5'-phosphate + H2O <=> Xanthosine + Orthophosphate (R02719, EC 3.1.3.5). Catalysed by 5'-nucleotidase: C2U38_07325; 5'/3'-nucleotidase: C2U38_19945; 5'-nucleotidase / UDP-sugar diphosphatase: ushA.
* Xanthosine <=> Xanthine. Xanthosine + Orthophosphate <=> Xanthine + alpha-D-Ribose 1-phosphate (R02297, EC 2.4.2.1). Catalysed by purine-nucleoside phosphorylase: deoD; purine/pyrimidine-nucleoside phosphorylase: C2U38_05440.
* Urea => HCO3- + Ammonia. Urea + 2 H2O <=> HCO3- + 2 Ammonia (R13420, EC 3.5.1.5). Catalysed by urease subunit alpha: ureC (C2U38_21950); urease subunit beta: C2U38_21945; urease subunit gamma: C2U38_21940.
* Oxalureate => Oxamate + Carbamoyl phosphate. Carbamoyl phosphate + Oxamate <=> Orthophosphate + Oxalureate (R02937, EC 2.1.3.5). Catalysed by oxamate carbamoyltransferase subunit AllF: C2U38_20815; oxamate carbamoyltransferase subunit AllG: C2U38_20810; oxamate carbamoyltransferase subunit AllH: C2U38_20805.
* Carbamoyl phosphate => HCO3- + Ammonia. ATP + Ammonia + HCO3- <=> ADP + Carbamoyl phosphate + H2O (R00150, EC 2.7.2.2). Catalysed by carbamate kinase: arcC (C2U38_02470), C2U38_20500, C2U38_20825.
* P1,P4-Bis(5'-adenosyl)tetraphosphate => ADP. P1,P4-Bis(5'-adenosyl)tetraphosphate + H2O <=> 2 ADP (R00125, EC 3.6.1.41). Catalysed by bis(5'-nucleosyl)-tetraphosphatase (symmetrical): apaH (C2U38_03590).
* ATP => AMP. ATP + H2O <=> AMP + Diphosphate (R00087, EC 3.6.1.9). Catalysed by nucleoside triphosphate diphosphatase: C2U38_20120.
* ATP => 3',5'-Cyclic AMP. ATP <=> 3',5'-Cyclic AMP + Diphosphate (R00089, EC 4.6.1.1). Catalysed by adenylate cyclase, class 1: C2U38_25545.
* 3',5'-Cyclic AMP => AMP. 3',5'-Cyclic AMP + H2O <=> AMP (R00191, EC 3.1.4.53). Catalysed by 3',5'-cyclic-AMP phosphodiesterase: C2U38_21770.
* ATP => dATP. ATP + Formate <=> dATP + CO2 + H2O (R11634, EC 1.1.98.6). Catalysed by ribonucleoside-triphosphate reductase (formate): C2U38_02395.
* GMP => IMP. IMP + Ammonia + NADP+ <=> GMP + NADPH + H+ (R01134, EC 1.7.1.7). Catalysed by GMP reductase: C2U38_03865.
* GMP <=> Guanosine. ATP + Guanosine <=> ADP + GMP (R01228, EC 2.7.1.73). Catalysed by inosine kinase: C2U38_06025.
* Guanine => GMP. GMP + Diphosphate <=> Guanine + 5-Phospho-alpha-D-ribose 1-diphosphate (R01229, EC 2.4.2.22, 2.4.2.8). Catalysed by hypoxanthine phosphoribosyltransferase: C2U38_04000; xanthine phosphoribosyltransferase: C2U38_04770.
* dGTP => dGMP. dGTP + H2O <=> dGMP + Diphosphate (R01855, EC 3.6.1.-). Catalysed by XTP/dITP diphosphohydrolase: C2U38_21000.
* dGMP <=> Deoxyguanosine. dGMP + H2O <=> Deoxyguanosine + Orthophosphate (R01968, EC 3.1.3.5, 3.1.3.89). Catalysed by 5'-nucleotidase: C2U38_07325; 5'/3'-nucleotidase: C2U38_19945; 5'-nucleotidase: C2U38_24145; 5'-deoxynucleotidase: C2U38_16950; 5'-nucleotidase / UDP-sugar diphosphatase: ushA.
* dGMP <=> dGDP. ATP + dGMP <=> ADP + dGDP (R02090, EC 2.7.4.8). Catalysed by guanylate kinase: C2U38_26390.
* N6-Succino-2-amino-2'-deoxyadenylate => dZMP. N6-Succino-2-amino-2'-deoxyadenylate <=> dZMP + Fumarate (R12851, EC 4.3.2.2). Catalysed by adenylosuccinate lyase: C2U38_10140.
* dZMP => dZDP. dZMP + ATP <=> dZDP + ADP (R12852, EC 2.7.4.8). Catalysed by guanylate kinase: C2U38_26390.
* dZDP => dZTP. dZDP + ATP <=> dZTP + ADP (R12853, EC 2.7.4.6). Catalysed by nucleoside-diphosphate kinase: C2U38_18300.
* Deoxyguanosine <=> Guanine. Deoxyguanosine + Orthophosphate <=> Guanine + 2-Deoxy-D-ribose 1-phosphate (R01969, EC 2.4.2.1). Catalysed by purine-nucleoside phosphorylase: deoD.
* dGTP => Deoxyguanosine. dGTP + H2O <=> Deoxyguanosine + Triphosphate (R01856, EC 3.1.5.1). Catalysed by dGTPase: C2U38_04135.
* GTP => GMP. GTP + H2O <=> GMP + Diphosphate (R00426, EC 3.6.1.9). Catalysed by nucleoside triphosphate diphosphatase: C2U38_20120.
* GTP => Guanosine 3'-diphosphate 5'-triphosphate. ATP + GTP <=> AMP + Guanosine 3'-diphosphate 5'-triphosphate (R00429, EC 2.7.6.5). Catalysed by GTP pyrophosphokinase: C2U38_20125; GTP diphosphokinase / guanosine-3',5'-bis(diphosphate) 3'-diphosphatase: C2U38_26380.
* Guanosine 3'-diphosphate 5'-triphosphate <=> Guanosine 3',5'-bis(diphosphate). Guanosine 3'-diphosphate 5'-triphosphate + H2O <=> Guanosine 3',5'-bis(diphosphate) + Orthophosphate (R03409, EC 3.6.1.11, 3.6.1.40). Catalysed by exopolyphosphatase / guanosine-5'-triphosphate,3'-diphosphate pyrophosphatase: C2U38_18215, C2U38_25680.
* Guanosine 3',5'-bis(diphosphate) <=> GDP. Guanosine 3',5'-bis(diphosphate) + H2O <=> GDP + Diphosphate (R00336, EC 3.1.7.2). Catalysed by GTP diphosphokinase / guanosine-3',5'-bis(diphosphate) 3'-diphosphatase: C2U38_26380.
* GTP => 3',5'-Cyclic GMP. GTP <=> 3',5'-Cyclic GMP + Diphosphate (R00434, EC 4.6.1.1). Catalysed by adenylate cyclase, class 1: C2U38_25545.
* GTP => dGTP. GTP + Formate <=> dGTP + CO2 + H2O (R11633, EC 1.1.98.6). Catalysed by ribonucleoside-triphosphate reductase (formate): C2U38_02395.
* ITP => IDP. ITP + H2O <=> IDP + Orthophosphate (R00719, EC 3.6.1.73). Catalysed by inosine/xanthosine triphosphatase: yjjX (C2U38_03275).
* IDP <=> ITP. ATP + IDP <=> ADP + ITP (R00722, EC 2.7.4.6). Catalysed by nucleoside-diphosphate kinase: C2U38_18300.
* ITP => IMP. ITP + H2O <=> IMP + Diphosphate (R00720, EC 3.6.1.66). Catalysed by XTP/dITP diphosphohydrolase: C2U38_21000; nucleoside triphosphate diphosphatase: C2U38_20120.
* ADP-ribose => D-Ribose 5-phosphate. ADP-ribose + H2O <=> AMP + D-Ribose 5-phosphate (R01054, EC 3.6.1.13, 3.6.1.-). Catalysed by ADP-ribose diphosphatase: C2U38_21780; ADP compounds hydrolase: C2U38_00970.
* alpha-D-Ribose 1-phosphate <=> D-Ribose 5-phosphate (R01057, EC 5.4.2.2, 5.4.2.7). Catalysed by phosphoglucomutase: C2U38_07435, C2U38_27890; phosphopentomutase: deoB (C2U38_03220).
* XTP => Xanthosine 5'-phosphate. XTP + H2O <=> Xanthosine 5'-phosphate + Diphosphate (R02720, EC 3.6.1.66). Catalysed by XTP/dITP diphosphohydrolase: C2U38_21000.
* dIDP <=> dITP. ATP + dIDP <=> ADP + dITP (R03530, EC 2.7.4.6). Catalysed by nucleoside-diphosphate kinase: C2U38_18300.
* dITP => 2'-Deoxyinosine 5'-phosphate. dITP + H2O <=> 2'-Deoxyinosine 5'-phosphate + Diphosphate (R03531, EC 3.6.1.66). Catalysed by XTP/dITP diphosphohydrolase: C2U38_21000.
* 2',3'-Cyclic AMP => 3'-AMP. 2',3'-Cyclic AMP + H2O <=> 3'-AMP (R03537, EC 3.1.4.16). Catalysed by 2',3'-cyclic-nucleotide 2'-phosphodiesterase / 3'-nucleotidase: cpdB (C2U38_02110).
* 3'-AMP => Adenosine. 3'-AMP + H2O <=> Adenosine + Orthophosphate (R01562, EC 3.1.3.6). Catalysed by 2',3'-cyclic-nucleotide 2'-phosphodiesterase / 3'-nucleotidase: cpdB; 5'/3'-nucleotidase: C2U38_19945.
* 2',3'-Cyclic GMP => Guanosine 3'-phosphate. 2',3'-Cyclic GMP + H2O <=> Guanosine 3'-phosphate (R05135, EC 3.1.4.16). Catalysed by 2',3'-cyclic-nucleotide 2'-phosphodiesterase / 3'-nucleotidase: cpdB.
* Guanosine 3'-phosphate => Guanosine. Guanosine 3'-phosphate + H2O <=> Guanosine + Orthophosphate (R02148, EC 3.1.3.6). Catalysed by 2',3'-cyclic-nucleotide 2'-phosphodiesterase / 3'-nucleotidase: cpdB; 5'/3'-nucleotidase: C2U38_19945.
* Sulfate => Adenylyl sulfate. ATP + Sulfate <=> Diphosphate + Adenylyl sulfate (R00529, EC 2.7.7.4). Catalysed by sulfate adenylyltransferase subunit 1: C2U38_19910; sulfate adenylyltransferase subunit 2: C2U38_19905.
* Adenylyl sulfate => 3'-Phosphoadenylyl sulfate. ATP + Adenylyl sulfate <=> ADP + 3'-Phosphoadenylyl sulfate (R00509, EC 2.7.1.25). Catalysed by adenylylsulfate kinase: cysC (C2U38_19915).

The pathway described above: Purine metabolism - Citrobacter freundii complex sp. CFNIH3
KEGG pathway cfq00230
Class: Metabolism > Nucleotide metabolism

[Modules complete in this genome]
* De novo purine biosynthesis, PRPP + glutamine => IMP (M00048)
* Adenine ribonucleotide biosynthesis, IMP => ADP,ATP (M00049)
* Guanine ribonucleotide biosynthesis, IMP => GDP,GTP (M00050)
* Deoxyribonucleotide biosynthesis, ADP/GDP/CDP/UDP => dATP/dGTP/dCTP/dUTP (M00053)
* PRPP biosynthesis, ribose-5P => PRPP (M00005)
